Ascorbate and aldarate metabolism in Homo sapiens
Subsystem of Generic genome-scale metabolic model of Homo sapiens (saracardoso/Metabolic_Models), a genome-scale metabolic model of Homo sapiens. It holds 11 reactions and 8 genes.

- hydroxide + monodehydroascorbate → dehydroascorbic acid + H2O in the cytosol. HMR_6393, no gene assigned. PMID 11160563.
- ascorbate + lipoic acid ⇌ dehydroascorbic acid + dihydrolipoate in the cytosol. HMR_6394 (EC 1.8.5.-), no gene assigned. PMID 11160563.
- dehydroascorbic acid + H+ + NADPH → ascorbate + NADP+ in the cytosol. HMR_6396, encoded by GLRX2 or GLRX.
- ascorbate + 2 H+ + 2 O2- → dehydroascorbic acid + 2 H2O2 in the cytosol. HMR_8619, no gene assigned.
- dehydroascorbic acid + 2 GSH → ascorbate + GSSG in the cytosol. HMR_8620, no gene assigned.
- dehydroascorbic acid + H2O → 2,3-diketo-L-gulonate in the cytosol. HMR_8621, no gene assigned.
- 2,3-diketo-L-gulonate + H2O2 → 2 H+ + oxalate + threonate in the cytosol. HMR_8624, no gene assigned.
- D-glucurono-6,3-lactone + H2O ⇌ glucuronate + H+ in the endoplasmic reticulum. HMR_8345, no gene assigned.
- H2O + L-gulono-1,4-lactone ⇌ H+ + L-gulonate in the endoplasmic reticulum. HMR_8346, encoded by RGN.
- D-glucurono-6,3-lactone + H+ + NADPH ⇌ L-gulono-1,4-lactone + NADP+ in the cytosol. HMR_8348, no gene assigned.
- D-glucurono-6,3-lactone + 2 H2O + NAD+ → D-glucarate + 3 H+ + NADH in the cytosol. HMR_8349 (EC 1.2.1.3), encoded by ALDH3A2 or ALDH2 or ALDH1B1 or ALDH9A1 or ALDH7A1.

Genes: GLRX2, GLRX, RGN, ALDH3A2, ALDH2, ALDH1B1, ALDH9A1, ALDH7A1